Selenocompound metabolism in Enterobacter cloacae EcWSU1
Subsystem of Path2Models BMID000000141065, a genome-scale metabolic model of Enterobacter cloacae EcWSU1. It holds 14 reactions and 25 genes.
The model assigns no subsystems; reactions are grouped by the KEGG pathway of their KEGG reaction, so a group may be only a fragment of its pathway. Arrows are two-way because the pipeline did not curate directions.

reaction | equation | compartment | EC | gene rule | PMID
Hydrogen selenide:NADP+ oxidoreductase | 2 H(+) + 3 H2O + 3 NADP(+) + hydrogen selenide ⇌ 5 H(+) + selenous acid + 3 NADPH | intracellular | 1.8.1.2, 1.8.1.9 | EcWSU1_01472 | -
selenite:reduced acceptor oxidoreductase | selenic acid + AH2 ⇌ selenous acid + H2O + an oxidized electron acceptor | intracellular | 1.97.1.9 | EcWSU1_02007 | -
R09367 | H(+) + selenous acid + 4 glutathione ⇌ glutathione disulfide(2-) + 3 H2O + selenodiglutathione(2-) | intracellular | - | - | -
L-selenocysteine selenide-lyase (L-alanine-forming) | H(+) + L-alanine zwitterion + an oxidized electron acceptor + hydrogen selenide ⇌ AH2 + L-selenocysteine zwitterion | intracellular | 4.4.1.16 | EcWSU1_01863 | -
O-phosphorylhomoserine:selenocysteine Se-(3-amino-3-carboxypropyl)transferase | H(+) + O-phosphonato-L-homoserine(2-) + L-selenocysteine zwitterion ⇌ H(+) + L-selenocystathionine + phosphate | intracellular | 2.5.1.-, 2.5.1.48 | EcWSU1_04423 | -
O4-succinyl-L-homoserine:L-selenocysteine Se-(3-amino-3-carboxypropyl)transferase | H(+) + L-selenocystathionine + succinate(2-) ⇌ L-selenocysteine zwitterion + O-succinyl-L-homoserinate(1-) | intracellular | 2.5.1.48 | EcWSU1_04423 | -
Selenocystathionine L-homocysteine-lyase (deaminating) | 2 H(+) + NH4(+) + pyruvate + selenohomocysteine ⇌ 2 H(+) + L-selenocystathionine + H2O | intracellular | 4.4.1.8 | EcWSU1_01934 or EcWSU1_03794 or EcWSU1_03946 or MetaCyc_GHCE_1915_MONOMER or MetaCyc_GHCE_3873_MONOMER or MetaCyc_GHCE_4026_MONOMER | -
ATP:selenide, water phosphotransferase | H2O + ATP + hydrogen selenide ⇌ H(+) + selenophosphate + AMP + phosphate | intracellular | 2.7.9.3 | EcWSU1_01765 or MetaCyc_GHCE_1811_MONOMER | -
selenophosphate:L-seryl-tRNASec selenium transferase | H(+) + phosphate + L-selenocysteinyl-tRNA(Sec) ⇌ selenophosphate + L-seryl-tRNA(Sec) | intracellular | 2.9.1.1 | EcWSU1_00145 or EcWSU1_00446 or MetaCyc_GHCE_146_MONOMER | -
ATP:selenate adenylyltransferase | 2 H(+) + selenic acid + ATP ⇌ 2 H(+) + diphosphate(3-) + adenosine 5'-phosphoselenate | intracellular | 2.7.7.4 | EcWSU1_03573 or EcWSU1_03574 or MetaCyc_GHCE_3648_MONOMER or MetaCyc_GHCE_3649_MONOMER | -
Selenomethionine:tRNAMet ligase (AMP-forming) | diphosphate(3-) + AMP + Sem-tRNA(Met) ⇌ L-selenomethionine + ATP + tRNA(Met) | intracellular | 6.1.1.10 | EcWSU1_03034 | -
5-methyltetrahydropteroyltri-L-glutamate:L-selenohomocysteine Se-methyltransferase | 5 H(+) + L-selenomethionine + tetrahydropteroyltri-L-glutamate(4-) ⇌ 5 H(+) + selenohomocysteine + 5-methyltetrahydropteroyltri-L-glutamate(4-) | intracellular | 2.1.1.13, 2.1.1.14 | EcWSU1_00237 or EcWSU1_02095 or EcWSU1_02162 or EcWSU1_04351 or MetaCyc_GHCE_4444_MONOMER | -
Se-methyl-L-selenocysteine methaneselenol-lyase (deaminating; pyruvate-forming) | H2O + Se-methyl-L-selenocysteine zwitterion ⇌ NH4(+) + pyruvate + methylselenol | intracellular | 4.4.1.16 | EcWSU1_01863 | -
methaneselenol:NADP+ oxidoreductase | 2 H2O + 2 NADP(+) + methylselenol ⇌ 2 H(+) + Methylselenic acid + 2 NADPH | intracellular | 1.8.1.9 | EcWSU1_01472 | -